Pathway: Biosynthesis of amino acids - Rickettsia rickettsii Arizona
KEGG pathway rra01230
Organism: Rickettsia rickettsii Arizona (Prokaryotes > Bacteria > Alphaproteobacteria > Rickettsia)
Derived from the reference map by orthology, which does not show that the pathway is active here.
Class: Pathway map

This map presents a modular architecture of the biosynthesis pathways of twenty amino acids, which may be viewed as consisting of the core part and its extensions. The core part is the KEGG module for conversion of three-carbon compounds from glyceraldehyde-3P to pyruvate, together with the pathways around serine and glycine. This KEGG module is the most conserved one in the KEGG MODULE database and is found in almost all the completely sequenced genomes. The extensions are the pathways containing the reaction modules RM001, RM033, RM032, and RM002 for biosynthesis of branched-chain amino acids (left) and basic amino acids (bottom), and the pathways for biosynthesis of histidine and aromatic amino acids (top right). It is interesting to note that the so-called essential amino acids that cannot be synthesized in human and other organisms generally appear in these extensions. Furthermore, the bottom extension of basic amino acids appears to be most divergent containing multiple pathways for lysine biosynthesis and multiple gene sets for arginine biosynthesis.

## Citrate cycle, first carbon oxidation, oxaloacetate => 2-oxoglutarate (module M00010, complete in this genome)
Step 1: Oxaloacetate + Acetyl-CoA => Citrate. Citrate + CoA <=> Acetyl-CoA + H2O + Oxaloacetate (R00351, EC 2.3.3.1). Catalysed by citrate synthase: gltA (RPO_07220).
Step 2: Citrate => Isocitrate. Citrate <=> cis-Aconitate + H2O (R01325, EC 4.2.1.3). Catalysed by aconitate hydratase A / 2-methylisocitrate dehydratase: RPO_06800. Then: Isocitrate <=> cis-Aconitate + H2O (R01900, EC 4.2.1.3). Catalysed by aconitate hydratase A / 2-methylisocitrate dehydratase: RPO_06800. Alternatively: Citrate <=> Isocitrate (R01324, EC 4.2.1.3). Catalysed by aconitate hydratase A / 2-methylisocitrate dehydratase: RPO_06800.
Step 3: Isocitrate => 2-Oxoglutarate. Isocitrate + NADP+ <=> Oxalosuccinate + NADPH + H+ (R01899, EC 1.1.1.42). Catalysed by isocitrate dehydrogenase: RPO_02000. Then: Oxalosuccinate <=> 2-Oxoglutarate + CO2 (R00268, EC 1.1.1.42). Catalysed by isocitrate dehydrogenase: RPO_02000. Alternatively: Isocitrate + NADP+ <=> 2-Oxoglutarate + CO2 + NADPH + H+ (R00267, EC 1.1.1.42). Catalysed by isocitrate dehydrogenase: RPO_02000.

## Lysine biosynthesis, succinyl-DAP pathway, aspartate => lysine (module M00016, partly present)
Step 1: L-Aspartate => 4-Phospho-L-aspartate. ATP + L-Aspartate <=> ADP + 4-Phospho-L-aspartate (R00480, EC 2.7.2.4). Catalysed by aspartate kinase: RPO_06455.
Step 2: 4-Phospho-L-aspartate => L-Aspartate 4-semialdehyde. L-Aspartate 4-semialdehyde + Orthophosphate + NADP+ <=> 4-Phospho-L-aspartate + NADPH + H+ (R02291, EC 1.2.1.11). Catalysed by aspartate-semialdehyde dehydrogenase: RPO_02420.
Step 3: L-Aspartate 4-semialdehyde => (2S,4S)-4-Hydroxy-2,3,4,5-tetrahydrodipicolinate. L-Aspartate 4-semialdehyde + Pyruvate <=> (2S,4S)-4-Hydroxy-2,3,4,5-tetrahydrodipicolinate + H2O (R10147, EC 4.3.3.7). Catalysed by 4-hydroxy-tetrahydrodipicolinate synthase: RPO_03345.
Step 4: (2S,4S)-4-Hydroxy-2,3,4,5-tetrahydrodipicolinate => 2,3,4,5-Tetrahydrodipicolinate. 2,3,4,5-Tetrahydrodipicolinate + NAD+ + H2O <=> (2S,4S)-4-Hydroxy-2,3,4,5-tetrahydrodipicolinate + NADH + H+ (R04198, EC 1.17.1.8). Catalysed by 4-hydroxy-tetrahydrodipicolinate reductase: RPO_01080. Alternatively: 2,3,4,5-Tetrahydrodipicolinate + NADP+ + H2O <=> (2S,4S)-4-Hydroxy-2,3,4,5-tetrahydrodipicolinate + NADPH + H+ (R04199, EC 1.17.1.8). Catalysed by 4-hydroxy-tetrahydrodipicolinate reductase: RPO_01080.
Step 5: 2,3,4,5-Tetrahydrodipicolinate => N-Succinyl-2-L-amino-6-oxoheptanedioate. Succinyl-CoA + 2,3,4,5-Tetrahydrodipicolinate + H2O <=> CoA + N-Succinyl-2-L-amino-6-oxoheptanedioate (R04365, EC 2.3.1.117). Catalysed by 2,3,4,5-tetrahydropyridine-2,6-dicarboxylate N-succinyltransferase: dapD (RPO_01385).
Step 6: N-Succinyl-2-L-amino-6-oxoheptanedioate => N-Succinyl-LL-2,6-diaminoheptanedioate. Reaction R04475. No gene is listed for this step.
Step 7: N-Succinyl-LL-2,6-diaminoheptanedioate => LL-2,6-Diaminoheptanedioate. N-Succinyl-LL-2,6-diaminoheptanedioate + H2O <=> Succinate + LL-2,6-Diaminoheptanedioate (R02734, EC 3.5.1.18). Catalysed by succinyl-diaminopimelate desuccinylase: RPO_07450.
Step 8: LL-2,6-Diaminoheptanedioate <=> meso-2,6-Diaminoheptanedioate (R02735, EC 5.1.1.7). Catalysed by diaminopimelate epimerase: dapF (RPO_03260).
Step 9: meso-2,6-Diaminoheptanedioate => L-Lysine. Reaction R00451. No gene is listed for this step.

## Further reactions
  3-Methyl-2-oxobutanoic acid <=> L-Valine. L-Valine + 2-Oxoglutarate <=> 3-Methyl-2-oxobutanoic acid + L-Glutamate (R01214, EC 2.6.1.42). Catalysed by branched-chain amino acid aminotransferase: RPO_03340.
  (S)-3-Methyl-2-oxopentanoic acid <=> L-Isoleucine. L-Isoleucine + 2-Oxoglutarate <=> (S)-3-Methyl-2-oxopentanoic acid + L-Glutamate (R02199, EC 2.6.1.42). Catalysed by branched-chain amino acid aminotransferase: RPO_03340.
  N-Acetyl-L-glutamate => N-Acetyl-L-glutamate 5-phosphate. ATP + N-Acetyl-L-glutamate <=> ADP + N-Acetyl-L-glutamate 5-phosphate (R02649, EC 2.7.2.8). Catalysed by acetylglutamate kinase: RPO_00800.
  D-Ribulose 5-phosphate <=> D-Ribose 5-phosphate. D-Ribose 5-phosphate <=> D-Ribulose 5-phosphate (R01056, EC 5.3.1.6). Catalysed by ribose 5-phosphate isomerase B: RPO_02275.
  Phenylpyruvate => L-Phenylalanine. L-Phenylalanine + 2-Oxoglutarate <=> Phenylpyruvate + L-Glutamate (R00694, EC 2.6.1.1). Catalysed by aspartate aminotransferase: RPO_00695.
  3-(4-Hydroxyphenyl)pyruvate => L-Tyrosine. L-Tyrosine + 2-Oxoglutarate <=> 3-(4-Hydroxyphenyl)pyruvate + L-Glutamate (R00734, EC 2.6.1.1). Catalysed by aspartate aminotransferase: RPO_00695.
  L-Aspartate <=> Oxaloacetate. L-Aspartate + 2-Oxoglutarate <=> Oxaloacetate + L-Glutamate (R00355, EC 2.6.1.1). Catalysed by aspartate aminotransferase: RPO_00695.
  L-Glutamate => L-Glutamine. ATP + L-Glutamate + Ammonia <=> ADP + Orthophosphate + L-Glutamine (R00253, EC 6.3.1.2). Catalysed by glutamine synthetase: RPO_03780.
  Glycine <=> L-Serine. 5,10-Methylenetetrahydrofolate + Glycine + H2O <=> Tetrahydrofolate + L-Serine (R00945, EC 2.1.2.1). Catalysed by glycine hydroxymethyltransferase: glyA (RPO_06365).
  L-Leucine <=> 4-Methyl-2-oxopentanoate. L-Leucine + 2-Oxoglutarate <=> 4-Methyl-2-oxopentanoate + L-Glutamate (R01090, EC 2.6.1.42). Catalysed by branched-chain amino acid aminotransferase: RPO_03340.

## Modules complete in this genome
  Citrate cycle, first carbon oxidation, oxaloacetate => 2-oxoglutarate (M00010)
